Tyrosine metabolism in Saccharomyces cerevisiae S288C
Subsystem of The Consensus Genome-Scale Metabolic Model of Yeast (hongzhonglu/digital_cell_course), a genome-scale metabolic model of Saccharomyces cerevisiae S288C. It holds 9 reactions and 7 genes.

reaction | equation | compartment | EC | gene rule | PMID
r_0186: aldehyde dehydrogenase (tryptophol, NAD) | H+ + indol-3-ylacetaldehyde + NADH → NAD + tryptophol | cytoplasm | 1.1.1.-, 1.1.1.1, 1.1.1.284 | ADH5 [YBR145W] or SFA1 [YDL168W] or ADH1 [YOL086C] | 12702265
r_0187: aldehyde dehydrogenase (tryptophol, NAD) | H+ + indol-3-ylacetaldehyde + NADH → NAD + tryptophol | mitochondrion | 1.1.1.1 | ADH4 [YGL256W] or ADH3 [YMR083W] | 12499363
r_1063: tyrosine transaminase | 3-(4-hydroxyphenyl)pyruvate + L-glutamate ⇌ 2-oxoglutarate + L-tyrosine | cytoplasm | 2.6.1.39, 2.6.1.57 | ARO8 [YGL202W] | 9491082, 9491083
r_1065: tyrosine transaminase | 3-(4-hydroxyphenyl)pyruvate + L-glutamate → 2-oxoglutarate + L-tyrosine | peroxisome | 2.6.1.1 | AAT2 [YLR027C] | -
r_4368: acid phosphatase / phosphotransferase | H2O + O(4)-phospho-L-tyrosine → L-tyrosine + phosphate | cytoplasm | - | - | -
r_4485: 4-Hydroxyphenylpyruvate:oxygen oxidoreductase (hydroxylating,decarboxylating) | 3-(4-hydroxyphenyl)pyruvate + oxygen → CO2 + homogentisate | cytoplasm | 1.13.11.27 | - | -
r_4486: Homogentisate:oxygen 1,2-oxidoreductase (decyclizing) | oxygen + homogentisate → H+ + 4-maleylacetoacetate | cytoplasm | 1.13.11.5 | - | -
r_4487: 4-Maleylacetoacetate cis-trans-isomerase | 4-maleylacetoacetate → 4-fumarylacetoacetate | cytoplasm | 5.2.1.2 | - | -
r_4488: 4-fumarylacetoacetate fumarylhydrolase | H2O + 4-fumarylacetoacetate → fumarate + H+ + acetoacetate | cytoplasm | 3.7.1.2 | - | -

Genes: ADH5, SFA1, ADH1, ADH4, ADH3, ARO8, AAT2